A KEGG organism pathway
Organism: Stenotrophomonas maltophilia JV3 (Prokaryotes > Bacteria > other Gammaproteobacteria > Stenotrophomonas)
Projected from a reference pathway through KEGG orthologs, so not all of it need apply to this organism.

Interactions and regulation (reference wiring, genes placed by orthology):
- Key: -> activation, -| inhibition, => induced expression, =| repressed expression, --- binding, -+- dissociation, ..> indirect effect, -/- lost interaction, ... state change.
- BurJV3_0685 [MMAB] -> Cob(II)alamin (binding/association)

Genes:
- BurJV3_0685: ATP/cobalamin adenosyltransferase [K00798; EC 2.5.1.17]
- BurJV3_2626: Methionine synthase [K00548; EC 2.1.1.13]
- BurJV3_2627: methionine synthase [K00548; EC 2.1.1.13]

The pathway described above: Cobalamin transport and metabolism - Stenotrophomonas maltophilia JV3
KEGG pathway buj04980
Class: Organismal Systems > Digestive system
